drosopterin and aurodrosopterin biosynthesis in an organism or community that the file does not name
Subsystem of output_pathwaytools_IAI1 (PaulineGHG/aucomana), a genome-scale metabolic model of an organism or community that the file does not name. It holds 3 reactions and 3 genes.

1. GTP cyclohydrolase I
   GTP + H2O -> H+ + formate + 7,8-dihydroneopterin 3'-triphosphate  (cytosol)
   Genes: ECIAI1_2231

2. 6-pyruvoyl tetrahydrobiopterin synthase (PTPS)
   7,8-dihydroneopterin 3'-triphosphate -> (6R)-6-pyruvoyl-5,6,7,8-tetrahydropterin + triphosphate + H+  (cytosol)
   Genes: ECIAI1_2869

3. dihydropterin deaminase
   7,8-dihydropterin + H2O + H+ -> 7,8-dihydrolumazine + ammonium  (cytosol)
   Genes: ECIAI1_3003

Genes: ECIAI1_2869, ECIAI1_2231, ECIAI1_3003